A KEGG organism pathway
Organism: Rhodococcus pyridinivorans TG9 (Prokaryotes > Bacteria > Actinomycetota > Rhodococcus)
The steps and any description are KEGG's general ones. This genome's genes are matched to them by orthology.

## Reaction sequence 1
(1) Nitrate => Nitrite. Nitrite + Acceptor + H2O <=> Nitrate + Reduced acceptor (R00798, EC 1.7.99.-). Catalysed by nitrate reductase / nitrite oxidoreductase, alpha subunit: CEJ39_12120; nitrate reductase / nitrite oxidoreductase, beta subunit: narH (CEJ39_12125); nitrate reductase gamma subunit: narI (CEJ39_12135). Alternatively: Nitrate + Hydroquinone <=> Nitrite + Quinone + H2O (R09497, EC 1.7.5.1). Catalysed by nitrate reductase / nitrite oxidoreductase, alpha subunit: CEJ39_12120; nitrate reductase / nitrite oxidoreductase, beta subunit: narH; nitrate reductase gamma subunit: narI.
(2) Nitrite => Ammonia. Ammonia + 3 NAD+ + 2 H2O <=> Nitrite + 3 NADH + 3 H+ (R00787, EC 1.7.1.15). Catalysed by nitrite reductase (NADH) large subunit: CEJ39_18325; nitrite reductase (NADH) small subunit: nirD (CEJ39_18320).

The pathway described above: Nitrogen cycle - Rhodococcus pyridinivorans TG9
KEGG pathway rby01310
Class: Pathway map

## Modules complete in this genome
  Dissimilatory nitrate reduction, nitrate => ammonia (M00530)
